oleate beta-oxidation in an organism or community that the file does not name
Subsystem of output_orthofinder_from_IAI1 (PaulineGHG/aucomana), a genome-scale metabolic model of an organism or community that the file does not name. It holds 33 reactions and 9 genes.

- (S)-3-hydroxybutanoyl-CoA + NAD+ ⇌ acetoacetyl-CoA + NADH + H+ in the cytosol. putative 3-hydroxyacyl-CoA dehydrogenase, encoded by (SF2419) or (SF3922).
- 2 acetyl-CoA ⇌ CoA + acetoacetyl-CoA in the cytosol. Acetyl-CoA acetyltransferase, encoded by (SF3921) or (SF2420) or (SF2854).
- oleate + CoA + ATP → oleoyl-CoA + AMP + diphosphate in the cytosol. acyl-CoA synthetase (long-chain-fatty-acid--CoA ligase), encoded by SF1423.
- oleoyl-CoA + an oxidized electron-transfer flavoprotein + H+ → a reduced electron-transfer flavoprotein + (2E,9Z)-octadecenoyl-CoA in the cytosol. putative acyl-CoA dehydrogenase, encoded by SF0271.
- (2E,9Z)-octadecenoyl-CoA + H2O → (S)-3-hydroxy-(9Z)-octadecenoyl-CoA in the cytosol. enoyl-CoA hydratase-isomerase, encoded by (SF2419) or (SF3922).
- NAD+ + (S)-3-hydroxy-(9Z)-octadecenoyl-CoA → NADH + H+ + 3-oxo-(9Z)-octadecenoyl-CoA in the cytosol. putative 3-hydroxyacyl-CoA dehydrogenase, encoded by (SF2419) or (SF3922).
- 3-oxo-(9Z)-octadecenoyl-CoA + CoA → (7Z)-hexadecenoyl-CoA + acetyl-CoA in the cytosol. beta-ketoadipyl CoA thiolase, encoded by (SF3921) or (SF2420).
- butanoyl-CoA + acetyl-CoA ⇌ 3-oxohexanoyl-CoA + CoA in the cytosol. Acetyl-CoA acetyltransferase, encoded by (SF3921) or (SF2420) or (SF2854).
- (S)-3-hydroxyhexanoyl-CoA + NAD+ ⇌ 3-oxohexanoyl-CoA + NADH + H+ in the cytosol. putative 3-hydroxyacyl-CoA dehydrogenase, encoded by (SF2419) or (SF3922).
- (7Z)-hexadecenoyl-CoA + an oxidized electron-transfer flavoprotein + H+ → (2E,7Z)-hexadecenoyl-CoA + a reduced electron-transfer flavoprotein in the cytosol. putative acyl-CoA dehydrogenase, encoded by SF0271.
- (2E,7Z)-hexadecenoyl-CoA + H2O → (S)-3-hydroxy-(7Z)-hexadecenoyl-CoA in the cytosol. enoyl-CoA hydratase-isomerase, encoded by (SF2419) or (SF3922).
- (S)-3-hydroxy-(7Z)-hexadecenoyl-CoA + NAD+ → 3-oxo-(7Z)-hexadecenoyl-CoA + NADH + H+ in the cytosol. putative 3-hydroxyacyl-CoA dehydrogenase, encoded by (SF2419) or (SF3922).
- 3-oxo-(7Z)-hexadecenoyl-CoA + CoA → (5Z)-tetradecenoyl-CoA + acetyl-CoA in the cytosol. beta-ketoadipyl CoA thiolase, encoded by (SF3921) or (SF2420).
- (5Z)-tetradecenoyl-CoA + an oxidized electron-transfer flavoprotein + H+ → (2E,5Z)-tetradecenoyl-CoA + a reduced electron-transfer flavoprotein in the cytosol. acyl coenzyme A dehydrogenase, encoded by SF0271.
- (2E,5Z)-tetradecenoyl-CoA ⇌ (3E,5Z)-tetradeca-3,5-dienoyl-CoA in the cytosol. fused 3-hydroxybutyryl-CoA epimerase and delta(3)-cis-delta(2)-trans-enoyl-CoA isomerase and enoyl-CoA hydratase; 3-hydroxyacyl-CoA dehydrogenase, encoded by (SF2419) or (SF3922).
- (3E,5Z)-tetradeca-3,5-dienoyl-CoA + H2O → H+ + (3E,5Z)-tetradecadienoate + CoA in the cytosol. acyl-CoA thioesterase II, encoded by (SF0397) or (SF0561).
- (2E,5Z)-tetradecenoyl-CoA + H2O → (S)-3-hydroxy-(5Z)-tetradecenoyl-CoA in the cytosol. enoyl-CoA hydratase-isomerase, encoded by (SF2419) or (SF3922).
- (S)-3-hydroxy-(5Z)-tetradecenoyl-CoA + NAD+ → 3-oxo-(5Z)-tetradecenoyl-CoA + NADH + H+ in the cytosol. putative 3-hydroxyacyl-CoA dehydrogenase, encoded by (SF2419) or (SF3922).
- 3-oxo-(5Z)-tetradecenoyl-CoA + CoA → (3Z)-dodec-3-enoyl-CoA + acetyl-CoA in the cytosol. 3-ketoacyl-CoA thiolase (thiolase I), encoded by (SF3921) or (SF2420).
- (3Z)-dodec-3-enoyl-CoA ⇌ (2E)-dodec-2-enoyl-CoA in the cytosol. fused 3-hydroxybutyryl-CoA epimerase and delta(3)-cis-delta(2)-trans-enoyl-CoA isomerase and enoyl-CoA hydratase; 3-hydroxyacyl-CoA dehydrogenase, encoded by (SF2419) or (SF3922).
- (2E)-dodec-2-enoyl-CoA + H2O → (S)-3-hydroxydodecanoyl-CoA in the cytosol. enoyl-CoA hydratase-isomerase, encoded by (SF2419) or (SF3922).
- (S)-3-hydroxydodecanoyl-CoA + NAD+ → 3-oxododecanoyl-CoA + NADH + H+ in the cytosol. putative 3-hydroxyacyl-CoA dehydrogenase, encoded by (SF2419) or (SF3922).
- 3-oxododecanoyl-CoA + CoA → decanoyl-CoA + acetyl-CoA in the cytosol. decanoyl-CoA C-acyltransferase, encoded by (SF3921) or (SF2420).
- decanoyl-CoA + an oxidized electron-transfer flavoprotein + H+ → (2E)-dec-2-enoyl-CoA + a reduced electron-transfer flavoprotein in the cytosol. acyl coenzyme A dehydrogenase, encoded by SF0271.
- (2E)-dec-2-enoyl-CoA + H2O → (S)-3-hydroxydecanoyl-CoA in the cytosol. enoyl-CoA hydratase-isomerase, encoded by (SF2419) or (SF3922).
- (S)-3-hydroxydecanoyl-CoA + NAD+ → 3-oxodecanoyl-CoA + NADH + H+ in the cytosol. putative 3-hydroxyacyl-CoA dehydrogenase, encoded by (SF2419) or (SF3922).
- 3-oxodecanoyl-CoA + CoA → octanoyl-CoA + acetyl-CoA in the cytosol. beta-ketoadipyl CoA thiolase, encoded by (SF3921) or (SF2420).
- octanoyl-CoA + an oxidized electron-transfer flavoprotein + H+ → (2E)-oct-2-enoyl-CoA + a reduced electron-transfer flavoprotein in the cytosol. acyl coenzyme A dehydrogenase, encoded by SF0271.
- (2E)-oct-2-enoyl-CoA + H2O → (S)-3-hydroxyoctanoyl-CoA in the cytosol. enoyl-CoA hydratase-isomerase, encoded by (SF2419) or (SF3922).
- (S)-3-hydroxyoctanoyl-CoA + NAD+ → 3-oxooctanoyl-CoA + NADH + H+ in the cytosol. putative 3-hydroxyacyl-CoA dehydrogenase, encoded by (SF2419) or (SF3922).
- CoA + 3-oxooctanoyl-CoA → hexanoyl-CoA + acetyl-CoA in the cytosol. hexanoyl-CoA C-acyltransferase, encoded by (SF3921) or (SF2420).
- hexanoyl-CoA + an oxidized electron-transfer flavoprotein + H+ → (2E)-hexenoyl-CoA + a reduced electron-transfer flavoprotein in the cytosol. hexanoyl-CoA dehydrogenase, encoded by SF0271.
- (2E)-hexenoyl-CoA + H2O → (S)-3-hydroxyhexanoyl-CoA in the cytosol. enoyl-CoA hydratase-isomerase, encoded by (SF2419) or (SF3922).